Pathway: Nicotinate and nicotinamide metabolism - Leptolyngbya sp. IPPAS B-1204
KEGG pathway lepi00760
Organism: Leptolyngbya sp. IPPAS B-1204 (Prokaryotes > Bacteria > Cyanobacteriota > Leptolyngbya)
The steps and any description are KEGG's general ones. This genome's genes are matched to them by orthology.
Only part of this genome's gene assignments is listed here.
Class: Metabolism > Metabolism of cofactors and vitamins

## NAD biosynthesis, aspartate => quinolinate => NAD (module M00115, partly present)
Step 1: L-Aspartate => Iminoaspartate. Reaction R00481 or R07410 or R07407.
Step 2: Iminoaspartate => Quinolinate. Quinolinate + 2 H2O + Orthophosphate <=> Iminoaspartate + Glycerone phosphate (R04292, EC 2.5.1.72). Catalysed by quinolinate synthase: nadA (EDM05_014360).
Step 3: Quinolinate => Nicotinate D-ribonucleotide. Nicotinate D-ribonucleotide + Diphosphate + CO2 <=> Quinolinate + 5-Phospho-alpha-D-ribose 1-diphosphate (R03348, EC 2.4.2.19). Catalysed by nicotinate-nucleotide pyrophosphorylase (carboxylating): nadC (EDM05_64060).
Step 4: Nicotinate D-ribonucleotide <=> Deamino-NAD+. ATP + Nicotinate D-ribonucleotide <=> Diphosphate + Deamino-NAD+ (R03005, EC 2.7.7.18). Catalysed by nicotinate-nucleotide adenylyltransferase: nadD (EDM05_58890).
Step 5: Deamino-NAD+ => NAD+. Reaction R00189 or R00257.

## Further reactions
- Nicotinate D-ribonucleotide => Nicotinate D-ribonucleoside. Nicotinate D-ribonucleotide + H2O <=> Nicotinate D-ribonucleoside + Orthophosphate (R03346, EC 3.1.3.5). Catalysed by 5'/3'-nucleotidase: surE (EDM05_018465), surE (EDM05_053935).
- Nicotinamide D-ribonucleotide <=> NAD+. ATP + Nicotinamide D-ribonucleotide <=> Diphosphate + NAD+ (R00137, EC 2.7.7.18). Catalysed by nicotinate-nucleotide adenylyltransferase: nadD.
- NAD+ <=> NADP+. NADPH + NAD+ + H+ <=> NADP+ + NADH + H+ (R13176, EC 7.1.1.1). Catalysed by proton-translocating NAD(P)+ transhydrogenase subunit beta: EDM05_014205.
- Nicotinamide D-ribonucleotide => Nicotinamide-beta-riboside. Nicotinamide D-ribonucleotide + H2O <=> Nicotinamide-beta-riboside + Orthophosphate (R02323, EC 3.1.3.5). Catalysed by 5'/3'-nucleotidase: surE.
